Biosynthesis of steroids in Homo sapiens
Subsystem of Generic genome-scale metabolic model of Homo sapiens (vttresearch/Comp2GPR), a genome-scale metabolic model of Homo sapiens. It holds 3 reactions and 5 genes.
The model file names no subsystems; reactions are grouped by the subsystem or pathway that their identifiers have in BiGG, VMH, KEGG or MetaCyc, so a group may be only a fragment of its pathway.

1. lanosterol D24-reductase (MAR01533), EC 1.3.1.72
   5alpha-cholesta-7,24-dien-3beta-ol + H+ + NADPH → lathosterol + NADP+  (cytosol)
   Genes: DHCR24
   Evidence: PMID 7946524

2. 24-dehydrocholesterol reductase (zymosterol) (MAR01570), EC 1.3.1.72
   H+ + NADPH + zymosterol → cholestenol + NADP+  (cytosol)
   Genes: DHCR24
   Evidence: PMID 12162789, 9291139, 9638657

3. calcidiol,adrenodoxin:oxygen oxidoreductase (1-hydroxylating) (MAR02118), EC 1.14.15.18
   calcidiol + H+ + NADPH + O2 → calcitriol + H2O + NADP+  (cytosol)
   Genes: LRP2 and CUBN and CYP27B1 and GC
   Evidence: PMID 11856765, 12855575